1349827.3 (emmamglass/PATHGENN): Inositol phosphate metabolism
Organism: Campylobacter jejuni subsp. jejuni M129
3 reactions and 2 genes.
The model file names no subsystems; reactions are grouped by the subsystem or pathway that their identifiers have in BiGG, VMH, KEGG or MetaCyc, so a group may be only a fragment of its pathway.
The model names genes by KEGG entries, such as cspf:CSF_1180. These are probably homologs, not this organism's own genes.

- (+)-chiro-inositol + NAD <=> (2R,3R,4S,5S,6R)-2,3,4,5,6-pentahydroxycyclohexanone + NADH + H+ in the cytosol. D-Chiro-Inositol:Nad+ Oxidoreductase (EC 1.1.1.18, 1.1.1.369), encoded by cspf:CSF_1180.
- Inositol 1-phosphate + H2O => Phosphate + L-Inositol in the cytosol. 1D-myo-Inositol 1-phosphate phosphohydrolase (EC 3.1.3.25), encoded by cje:Cj0128c.
- Inositol 4-phosphate + H2O => Phosphate + L-Inositol in the cytosol. 1D-myo-Inositol 4-phosphate phosphohydrolase (EC 3.1.3.25), encoded by cje:Cj0128c.